Cardiolipin Biosynthesis CL(i-12:0/i-18:0/a-15:0/i-20:0)[rac] (SMP0461886, PW480663)

Organism: Homo sapiens
Category: Metabolite Pathway / Metabolic

Summary
Cardiolipin (CL) is an important component of the inner mitochondrial membrane where it constitutes about 20% of the total lipid composition. It is essential for the optimal function of numerous enzymes that are involved in mitochondrial energy metabolism (Wikipedia). Cardiolipin biosynthesis occurs mainly in the mitochondria, but there also exists an alternative synthesis route for CDP-diacylglycerol that takes place in the endoplasmic reticulum. This second route may supplement this pathway. All membrane-localized enzymes are coloured dark green in the image. First, dihydroxyacetone phosphate (or glycerone phosphate) from glycolysis is used by the cytosolic enzyme glycerol-3-phosphate dehydrogenase [NAD(+)] to synthesize sn-glycerol 3-phosphate. Second, the mitochondrial outer membrane enzyme glycerol-3-phosphate acyltransferase esterifies an acyl-group to the sn-1 position of sn-glycerol 3-phosphate to form 1-acyl-sn-glycerol 3-phosphate (lysophosphatidic acid or LPA). Third, the enzyme 1-acyl-sn-glycerol-3-phosphate acyltransferase converts LPA into phosphatidic acid (PA or 1,2-diacyl-sn-glycerol 3-phosphate) by esterifying an acyl-group to the sn-2 position of the glycerol backbone. PA is then transferred to the inner mitochondrial membrane to continue cardiolipin synthesis. Fourth, magnesium-dependent phosphatidate cytidylyltransferase catalyzes the conversion of PA into CDP-diacylglycerol. Fifth, CDP-diacylglycerol--glycerol-3-phosphate 3-phosphatidyltransferase synthesizes phosphatidylglycerophosphate (PGP). Sixth, phosphatidylglycerophosphatase and protein-tyrosine phosphatase dephosphorylates PGP to form phosphatidylglycerol (PG). Last, cardiolipin synthase catalyzes the synthesis of cardiolipin by transferring a phosphatidyl group from a second CDP-diacylglycerol to PG. It requires a divalent metal cation cofactor.

Proteins
Glycerol-3-phosphate dehydrogenase [NAD(+)], cytoplasmic (GPD1, P21695); 1-Acyl-sn-glycerol-3-phosphate acyltransferase epsilon (AGPAT5, Q9NUQ2); Phosphatidate cytidylyltransferase 2 (CDS2, O95674); CDP-diacylglycerol--glycerol-3-phosphate 3-phosphatidyltransferase, mitochondrial (PGS1, Q32NB8); Phosphatidylglycerophosphatase and protein-tyrosine phosphatase 1 (PTPMT1, Q8WUK0); Cardiolipin synthase (CRLS1, Q9UJA2); Glycerol-3-phosphate acyltransferase

Genes in the diagram
GPAM

Metabolites
CDP-DG(a-15:0/i-20:0); CDP-DG(i-12:0/i-18:0); Coenzyme A; Cytidine monophosphate; Cytidine triphosphate; Dihydroxyacetone phosphate; Glycerol 3-phosphate; Hydrogen Ion; Isododecanoyl-CoA; Isooctadecanoyl-CoA; LysoPA(i-12:0/0:0); NAD; NADH; PA(i-12:0/i-18:0); PG(16:0/16:0); PGP(i-12:0/i-18:0); Phosphate; Pyrophosphate; Water

Reactions among these elements
1. Dihydroxyacetone phosphate + NADH => Glycerol 3-phosphate + NAD; catalyst: Glycerol-3-phosphate dehydrogenase [NAD(+)], cytoplasmic (GPD1)
2. Isododecanoyl-CoA + Glycerol 3-phosphate => Coenzyme A + LysoPA(i-12:0/0:0); catalyst: Glycerol-3-phosphate acyltransferase (GPAM)
3. LysoPA(i-12:0/0:0) + Isooctadecanoyl-CoA => PA(i-12:0/i-18:0) + Coenzyme A; catalyst: 1-Acyl-sn-glycerol-3-phosphate acyltransferase epsilon (AGPAT5)
4. Cytidine triphosphate + PA(i-12:0/i-18:0) => Pyrophosphate + CDP-DG(i-12:0/i-18:0); catalyst: Phosphatidate cytidylyltransferase 2 (CDS2)
5. CDP-DG(i-12:0/i-18:0) + Glycerol 3-phosphate => PGP(i-12:0/i-18:0) + Cytidine monophosphate; catalyst: CDP-diacylglycerol--glycerol-3-phosphate 3-phosphatidyltransferase, mitochondrial (PGS1)

References
PMID 16678169, PMID 21173190, PMID 22409430, PMID 18238778, PMID 24549054, PMID 7772607, PMID 14702039, PMID 17974005